Riboflavin metabolism in Wolinella succinogenes (strain ATCC 29543 / DSM 1740 / LMG 7466 / NCTC 11488 / FDC 602W)
Subsystem of Path2Models BMID000000141982, a genome-scale metabolic model of Wolinella succinogenes (strain ATCC 29543 / DSM 1740 / LMG 7466 / NCTC 11488 / FDC 602W). It holds 9 reactions and 6 genes.
The model assigns no subsystems; reactions are grouped by the KEGG pathway of their KEGG reaction, so a group may be only a fragment of its pathway. Arrows are two-way because the pipeline did not curate directions.

reaction | equation | compartment | EC | gene rule | PMID
ATP:FMN adenylyltransferase | H(+) + ATP + flavin mononucleotide <=> diphosphate(3-) + FAD | intracellular | 2.7.7.2 | WS0586 | -
GTP 7,8-8,9-dihydrolase (diphosphate-forming) | 3 H2O + GTP <=> 2 H(+) + diphosphate(3-) + formate + 2,5-diamino-4-hydroxy-6-(5-phosphonatoribosylamino)pyrimidine(3-) | intracellular | 3.5.4.25 | WS1194 or WS1222 | -
2,5-Diamino-6-hydroxy-4-(5-phosphoribosylamino)-pyrimidine 2-aminohydrolase | H(+) + H2O + 2,5-diamino-4-hydroxy-6-(5-phosphonatoribosylamino)pyrimidine(3-) <=> NH4(+) + 5-amino-6-(5-phospho-D-ribosylamino)uracil | intracellular | 3.5.4.26 | WS2019 | -
5-amino-6-(5-phosphoribitylamino)uracil:NADP+ 1'-oxidoreductase | H(+) + 5-amino-6-(5-phospho-D-ribosylamino)uracil + NADPH <=> 5-amino-6-(5-phospho-D-ribitylamino)uracil + NADP(+) | intracellular | 1.1.1.193 | WS2019 | -
D-ribulose 5-phosphate formate-lyase (L-3,4-dihydroxybutan-2-one 4-phosphate-forming) | H(+) + 1-deoxy-L-glycero-tetrulose 4-phosphate + formate <=> D-ribulose 5-phosphate(2-) | intracellular | 4.1.99.12 | WS1222 | -
ATP:riboflavin 5'-phosphotransferase | H(+) + flavin mononucleotide + ADP <=> riboflavin + ATP | intracellular | 2.7.1.26 | WS0586 | -
6,7-Dimethyl-8-(1-D-ribityl)lumazine:6,7-dimethyl-8-(1-D-ribityl)lumazine 2,3-butanediyltransferase | H(+) + riboflavin + 5-amino-6-(D-ribitylamino)uracil <=> H(+) + 2 6,7-dimethyl-8-(1-D-ribityl)lumazine | intracellular | 2.5.1.9 | WS2075 | -
5-amino-6-(D-ribitylamino)uracil butanedionetransferase | H(+) + 6,7-dimethyl-8-(1-D-ribityl)lumazine + 2 H2O + phosphate <=> H(+) + 1-deoxy-L-glycero-tetrulose 4-phosphate + 5-amino-6-(D-ribitylamino)uracil | intracellular | 2.5.1.78, 2.5.1.9 | WS0295 | -
CTP:riboflavin 5'-phosphotransferase | H(+) + CDP + flavin mononucleotide <=> riboflavin + CTP(3-) | intracellular | 2.7.1.161 | WS0586 | -